AGORA2 Enterococcus faecalis T10: Methionine and cysteine metabolism
Organism: Enterococcus faecalis T10
12 reactions and 18 genes.

- S-Adenosyl-L-homocysteine + H2O ⇌ Adenine + S-Ribosyl-L-homocysteine in the cytosol. S-adenosylhomocysteine nucleosidase reversible (EC 3.2.2.9), encoded by WMW_RS13830 and WMW_RS13830.
- S-Ribosyl-L-homocysteine → 4,5-dihydroxy-2,3-pentanedione + L-homocysteine in the cytosol. S-ribosylhomocysteine cleavage enzyme (EC 4.4.1.21), encoded by WMW_RS08255.
- L-homocysteine + L-serine → L-cystathionine + H2O in the cytosol. Cystathionine Beta-Synthase (EC 4.2.1.22), encoded by 1169295.3.1319_5.peg or 1169295.3.298_8.peg.
- L-cystathionine + H2O → 2-Oxobutanoate + L-cysteine + Ammonium in the cytosol. Cystathionine G-Lyase (EC 4.4.1.1), encoded by WMW_RS04835.
- L-cysteine + H2O → Hydrogen sulfide + Ammonium + Pyruvate in the cytosol. Cysteine Desulfhydrase (EC 4.4.1.1), encoded by WMW_RS04835 or (WMW_RS16535 or WMW_RS14820).
- O-Acetyl-L-serine + Hydrogen sulfide → Acetate + L-cysteine + H+ in the cytosol. cysteine synthase (EC 2.5.1.47), encoded by 1169295.3.1319_5.peg or 1169295.3.298_8.peg.
- O-Acetyl-L-serine + Reduced thioredoxin + thiosulfate(2-) ⇌ Acetate + L-cysteine + H+ + Sulfite + Oxidized thioredoxin in the cytosol. cysteine synthase (Thiosulfate) (EC 2.5.1.47), encoded by WMW_RS09955.
- L-Methionine Sulfoxide + Reduced thioredoxin ⇌ H2O + L-methionine + Oxidized thioredoxin in the cytosol. L-methionine-S-oxide reductase, reversible (EC 1.8.4.13, 1.8.4.14), encoded by WMW_RS10430.
- ATP + H2O + L-methionine → S-Adenosyl-L-methionine + phosphate + Diphosphate in the cytosol. Methionine Adenosyltransferase (EC 2.5.1.6), encoded by WMW_RS06255.
- L-cystathionine + H2O → L-homocysteine + Ammonium + Pyruvate in the cytosol. cystathionine b-lyase (EC 4.4.1.8), encoded by 1169295.3.2293_18.peg or 1169295.3.2647_18.peg.
- Acetyl-CoA + L-serine → O-Acetyl-L-serine + CoA in the cytosol. Serine acetyltransferase (EC 2.3.1.30), encoded by 1169295.3.93_1.peg or 1169295.3.933_3.peg.
- L-serine → Ammonium + Pyruvate in the cytosol. L-Serine Ammonia-Lyase Ec:4.3.1.17, encoded by (WMW_RS13945 or WMW_RS03950) and (WMW_RS03955 or WMW_RS13950).

Genes: WMW_RS13830, WMW_RS04835, WMW_RS16535, WMW_RS14820, 1169295.3.1319_5.peg, 1169295.3.298_8.peg, WMW_RS09955, 1169295.3.2293_18.peg, 1169295.3.2647_18.peg, WMW_RS06255, WMW_RS10430, WMW_RS08255, 1169295.3.93_1.peg, 1169295.3.933_3.peg, WMW_RS13945, WMW_RS03950, WMW_RS03955, WMW_RS13950